Aromatic Compounds Degradation, Gallic acid Metabolism in Pseudomonas putida KT2440
Subsystem of iJN1463_naringenin_mod (SBGlab/introduccion_a_FLYCOP), a genome-scale metabolic model of Pseudomonas putida KT2440. It holds 4 reactions and 4 genes.
The model file names no subsystems; reactions are grouped by the subsystem or pathway that their identifiers have in BiGG, VMH, KEGG or MetaCyc, so a group may be only a fragment of its pathway.

1. Gallic acid dioxygenase (GADOX)
   Gallic acid + O2 => 2 H+ + 4-oxalomesaconate (keto form)  (cytosol)
   Genes: PP_2518

2. 4 oxalmesaconate isomerase (OMAIS), EC 5.3.3.10
   4-oxalomesaconate (keto form) <=> 4-Carboxy-2-hydroxyhexa-2,4-dienedioate  (cytosol)
   Genes: PP_2513

3. 4 oxalmesaconate hydratase (OMAHY), EC 4.2.1.80
   H2O + 4-Carboxy-2-hydroxyhexa-2,4-dienedioate => 4-oxalcitromalate  (cytosol)
   Genes: PP_2515

4. 4 oxalcitromalate aldolase (OCAALD), EC 4.1.3.17
   4-oxalcitromalate => Oxaloacetate + Pyruvate  (cytosol)
   Genes: PP_2514